One subsystem of SRR9220606.asm1 (Gibbons-Lab/2021_microbiome_course_data), a genome-scale metabolic model of an organism or community that the file does not name: 10 reactions and 11 genes.
The model file names no subsystems; reactions are grouped by the subsystem or pathway that their identifiers have in BiGG, VMH, KEGG or MetaCyc, so a group may be only a fragment of its pathway.

reaction | equation | compartment | EC | gene rule | PMID
CAt6 | Calcium [cytosol] + Sodium [extracellular space] <=> Calcium [extracellular space] + Sodium [cytosol] | several | - | k141_602_95 | -
CELBt2 | Cellobiose [extracellular space] + H+ [extracellular space] => Cellobiose [cytosol] + H+ [cytosol] | several | - | k141_601_52 | -
2-dehydro-3-deoxy-D-gluconate transport via proton symport, reversible | 2-Dehydro-3-deoxy-D-gluconate [extracellular space] + H+ [extracellular space] => 2-Dehydro-3-deoxy-D-gluconate [cytosol] + H+ [cytosol] | several | - | k141_140_40 | -
GALt2_3 | Beta D-Galactose [extracellular space] + H+ [extracellular space] => Beta D-Galactose [cytosol] + H+ [cytosol] | several | - | k141_601_52 | -
GLCAt2 | Alpha D-glucose [extracellular space] + H+ [extracellular space] => Alpha D-glucose [cytosol] + H+ [cytosol] | several | - | k141_601_52 | -
NAt6 | H+ [extracellular space] + Sodium [extracellular space] => H+ [cytosol] + Sodium [cytosol] | several | - | k141_45_193 or k141_602_161 | -
D sorbitol transport in via proton symport | H+ [extracellular space] + D-Sorbitol [extracellular space] => H+ [cytosol] + D-Sorbitol [cytosol] | several | - | k141_345_88 or k141_601_52 | -
XANt3 | Uracil [extracellular space] + Xanthine [extracellular space] => Uracil [cytosol] + Xanthine [cytosol] | several | - | k141_832_241 | -
Major Facilitator(MFS) TCDB:2.A.18.6.3 | L-Aspartate [extracellular space] + Sodium [extracellular space] => L-Aspartate [cytosol] + Sodium [cytosol] | several | - | k141_140_8 or k141_814_235 or k141_832_121 | -
Major Facilitator(MFS) TCDB:2.A.1.14.6 | Sodium [extracellular space] + Phosphate [extracellular space] => Sodium [cytosol] + Phosphate [cytosol] | several | - | k141_1039_3 | -

Genes: k141_602_95, k141_601_52, k141_140_40, k141_45_193, k141_602_161, k141_345_88, k141_832_241, k141_140_8, k141_814_235, k141_832_121, k141_1039_3

Subsystem: Secondary transporters